Pathway: Nitrotoluene degradation - Rhodoferax sp. BAB1
KEGG pathway rhob00633
Organism: Rhodoferax sp. BAB1 (Prokaryotes > Bacteria > Betaproteobacteria > Rhodoferax)
Genes are placed on KEGG's reference pathway by orthology. The organism may not use every step.
Only part of this genome's gene assignments is listed here.
Class: Metabolism > Xenobiotics biodegradation and metabolism

[Reactions]
2,4-Diamino-6-hydroxylaminotoluene <=> 2,4,6-Triaminotoluene (R08035, EC 1.8.1.22). Catalysed by dissimilatory sulfite reductase alpha subunit: dsrA (HTY51_04620); dissimilatory sulfite reductase beta subunit: dsrB (HTY51_04615); dissimilatory sulfite reductase flavoprotein subunit: HTY51_04580.
